One subsystem of ecModel (SysBioChalmers/EnzymeConstrained_humanModels), a genome-scale metabolic model of Homo sapiens: 1442 reactions and 1059 genes (part 4 of 7).

690. (reversible) (No20)
   1.9026e-08 prot_Q96AY3 [extracellular] + pmet_HMR_9492_REV [cytosol] => peptidylproline-(omega=0) [cytosol]
   Genes: FKBP10

691. (reversible) (No21)
   1.9026e-08 prot_Q6UX04 [extracellular] + pmet_HMR_9492_REV [cytosol] => peptidylproline-(omega=0) [cytosol]
   Genes: CWC27

692. (reversible) (No22)
   1.9026e-08 prot_P23284 [extracellular] + pmet_HMR_9492_REV [cytosol] => peptidylproline-(omega=0) [cytosol]
   Genes: PPIB

693. (reversible) (No23)
   1.9026e-08 prot_P45877 [extracellular] + pmet_HMR_9492_REV [cytosol] => peptidylproline-(omega=0) [cytosol]
   Genes: PPIC

694. (reversible) (No24)
   1.9026e-08 prot_Q08752 [extracellular] + pmet_HMR_9492_REV [cytosol] => peptidylproline-(omega=0) [cytosol]
   Genes: PPID

695. (reversible) (No25)
   1.9026e-08 prot_O43447 [extracellular] + pmet_HMR_9492_REV [cytosol] => peptidylproline-(omega=0) [cytosol]
   Genes: PPIH

696. (reversible) (No26)
   1.9026e-08 prot_P26885 [extracellular] + pmet_HMR_9492_REV [cytosol] => peptidylproline-(omega=0) [cytosol]
   Genes: FKBP2

697. (reversible) (No27)
   1.9026e-08 prot_Q8IXY8 [extracellular] + pmet_HMR_9492_REV [cytosol] => peptidylproline-(omega=0) [cytosol]
   Genes: PPIL6

698. (reversible) (No28)
   1.9026e-08 prot_P62937 [extracellular] + pmet_HMR_9492_REV [cytosol] => peptidylproline-(omega=0) [cytosol]
   Genes: PPIA

699. (reversible) (No29)
   1.9026e-08 prot_P0DN37 [extracellular] + pmet_HMR_9492_REV [cytosol] => peptidylproline-(omega=0) [cytosol]
   Genes: PPIAL4G

700. (reversible) (No30)
   1.9026e-08 prot_Q9Y536 [extracellular] + pmet_HMR_9492_REV [cytosol] => peptidylproline-(omega=0) [cytosol]
   Genes: PPIAL4A

701. (reversible) (No31)
   1.9026e-08 prot_A0A0B4J2A2 [extracellular] + pmet_HMR_9492_REV [cytosol] => peptidylproline-(omega=0) [cytosol]
   Genes: PPIAL4C

702. (reversible) (No32)
   1.9026e-08 prot_A0A075B759 [extracellular] + pmet_HMR_9492_REV [cytosol] => peptidylproline-(omega=0) [cytosol]
   Genes: PPIAL4E

703. (No2)
   pmet_HMR_9492 [cytosol] + 1.9026e-08 prot_Q02790 [extracellular] => peptidylproline-(omega=180) [cytosol]
   Genes: FKBP4

704. (No3)
   pmet_HMR_9492 [cytosol] + 1.9026e-08 prot_O75344 [extracellular] => peptidylproline-(omega=180) [cytosol]
   Genes: FKBP6

705. (No4)
   pmet_HMR_9492 [cytosol] + 1.9026e-08 prot_Q9Y680 [extracellular] => peptidylproline-(omega=180) [cytosol]
   Genes: FKBP7

706. (No5)
   pmet_HMR_9492 [cytosol] + 1.9026e-08 prot_P62942 [extracellular] => peptidylproline-(omega=180) [cytosol]
   Genes: FKBP1A

707. (No6)
   pmet_HMR_9492 [cytosol] + 1.9026e-08 prot_Q13451 [extracellular] => peptidylproline-(omega=180) [cytosol]
   Genes: FKBP5

708. (No7)
   pmet_HMR_9492 [cytosol] + 1.9026e-08 prot_Q13356 [extracellular] => peptidylproline-(omega=180) [cytosol]
   Genes: PPIL2

709. (No8)
   pmet_HMR_9492 [cytosol] + 1.9026e-08 prot_Q00688 [extracellular] => peptidylproline-(omega=180) [cytosol]
   Genes: FKBP3

710. (No9)
   pmet_HMR_9492 [cytosol] + 1.9026e-08 prot_Q9Y237 [extracellular] => peptidylproline-(omega=180) [cytosol]
   Genes: PIN4

711. (No10)
   pmet_HMR_9492 [cytosol] + 1.9026e-08 prot_Q14318 [extracellular] => peptidylproline-(omega=180) [cytosol]
   Genes: FKBP8

712. (No11)
   pmet_HMR_9492 [cytosol] + 1.9026e-08 prot_Q9NWM8 [extracellular] => peptidylproline-(omega=180) [cytosol]
   Genes: FKBP14

713. (No12)
   pmet_HMR_9492 [cytosol] + 1.9026e-08 prot_P30405 [extracellular] => peptidylproline-(omega=180) [cytosol]
   Genes: PPIF

714. (No13)
   pmet_HMR_9492 [cytosol] + 1.9026e-08 prot_P30414 [extracellular] => peptidylproline-(omega=180) [cytosol]
   Genes: NKTR

715. (No14)
   pmet_HMR_9492 [cytosol] + 1.9026e-08 prot_P68106 [extracellular] => peptidylproline-(omega=180) [cytosol]
   Genes: FKBP1B

716. (No15)
   pmet_HMR_9492 [cytosol] + 1.9026e-08 prot_O95302 [extracellular] => peptidylproline-(omega=180) [cytosol]
   Genes: FKBP9

717. (No16)
   pmet_HMR_9492 [cytosol] + 1.9026e-08 prot_Q13526 [extracellular] => peptidylproline-(omega=180) [cytosol]
   Genes: PIN1

718. (No17)
   pmet_HMR_9492 [cytosol] + 1.9026e-08 prot_Q8WUA2 [extracellular] => peptidylproline-(omega=180) [cytosol]
   Genes: PPIL4

719. (No18)
   pmet_HMR_9492 [cytosol] + 1.9026e-08 prot_Q9NYL4 [extracellular] => peptidylproline-(omega=180) [cytosol]
   Genes: FKBP11

720. (No19)
   pmet_HMR_9492 [cytosol] + 1.9026e-08 prot_Q13427 [extracellular] => peptidylproline-(omega=180) [cytosol]
   Genes: PPIG

721. (No20)
   pmet_HMR_9492 [cytosol] + 1.9026e-08 prot_Q96AY3 [extracellular] => peptidylproline-(omega=180) [cytosol]
   Genes: FKBP10

722. (No21)
   pmet_HMR_9492 [cytosol] + 1.9026e-08 prot_Q6UX04 [extracellular] => peptidylproline-(omega=180) [cytosol]
   Genes: CWC27

723. (No22)
   pmet_HMR_9492 [cytosol] + 1.9026e-08 prot_P23284 [extracellular] => peptidylproline-(omega=180) [cytosol]
   Genes: PPIB

724. (No23)
   pmet_HMR_9492 [cytosol] + 1.9026e-08 prot_P45877 [extracellular] => peptidylproline-(omega=180) [cytosol]
   Genes: PPIC

725. (No24)
   pmet_HMR_9492 [cytosol] + 1.9026e-08 prot_Q08752 [extracellular] => peptidylproline-(omega=180) [cytosol]
   Genes: PPID

726. (No25)
   pmet_HMR_9492 [cytosol] + 1.9026e-08 prot_O43447 [extracellular] => peptidylproline-(omega=180) [cytosol]
   Genes: PPIH

727. (No26)
   pmet_HMR_9492 [cytosol] + 1.9026e-08 prot_P26885 [extracellular] => peptidylproline-(omega=180) [cytosol]
   Genes: FKBP2

728. (No27)
   pmet_HMR_9492 [cytosol] + 1.9026e-08 prot_Q8IXY8 [extracellular] => peptidylproline-(omega=180) [cytosol]
   Genes: PPIL6

729. (No28)
   pmet_HMR_9492 [cytosol] + 1.9026e-08 prot_P62937 [extracellular] => peptidylproline-(omega=180) [cytosol]
   Genes: PPIA

730. (No29)
   pmet_HMR_9492 [cytosol] + 1.9026e-08 prot_P0DN37 [extracellular] => peptidylproline-(omega=180) [cytosol]
   Genes: PPIAL4G

731. (No30)
   pmet_HMR_9492 [cytosol] + 1.9026e-08 prot_Q9Y536 [extracellular] => peptidylproline-(omega=180) [cytosol]
   Genes: PPIAL4A

732. (No31)
   pmet_HMR_9492 [cytosol] + 1.9026e-08 prot_A0A0B4J2A2 [extracellular] => peptidylproline-(omega=180) [cytosol]
   Genes: PPIAL4C

733. (No32)
   pmet_HMR_9492 [cytosol] + 1.9026e-08 prot_A0A075B759 [extracellular] => peptidylproline-(omega=180) [cytosol]
   Genes: PPIAL4E

734. (arm)
   CoA + histone-N6-acetyl-L-lysine => pmet_HMR_9495  (cytosol)
   Genes: (CREBBP and NCOA3) or KAT6A or NCOA1 or EP300 or KAT8 or KAT2A or KAT2B or GTF3C4 or HAT1 or CDY2B or ELP3 or CLOCK or KAT7 or KAT6B or CDY1 or CDY1B or KAT5 or CDY2A or OGA or ENSG00000281813

735. (No1)
   6.4901e-05 prot_Q92793 [extracellular] + 6.4901e-05 prot_Q9Y6Q9 [extracellular] + pmet_HMR_9495 [cytosol] => acetyl-CoA [cytosol] + histone-L-lysine [cytosol]
   Genes: CREBBP and NCOA3

736. (reversible) (arm)
   acetyl-CoA + histone-L-lysine => pmet_HMR_9495_REV  (cytosol)
   Genes: (CREBBP and NCOA3) or KAT6A or NCOA1 or EP300 or KAT8 or KAT2A or KAT2B or GTF3C4 or HAT1 or CDY2B or ELP3 or CLOCK or KAT7 or KAT6B or CDY1 or CDY1B or KAT5 or CDY2A or OGA or ENSG00000281813

737. (reversible) (No1)
   6.7096e-05 prot_Q92793 [extracellular] + 6.7096e-05 prot_Q9Y6Q9 [extracellular] + pmet_HMR_9495_REV [cytosol] => CoA [cytosol] + histone-N6-acetyl-L-lysine [cytosol]
   Genes: CREBBP and NCOA3

738. (reversible) (No2)
   6.7096e-05 prot_Q92794 [extracellular] + pmet_HMR_9495_REV [cytosol] => CoA [cytosol] + histone-N6-acetyl-L-lysine [cytosol]
   Genes: KAT6A

739. (reversible) (No3)
   6.7096e-05 prot_Q15788 [extracellular] + pmet_HMR_9495_REV [cytosol] => CoA [cytosol] + histone-N6-acetyl-L-lysine [cytosol]
   Genes: NCOA1

740. (reversible) (No4)
   6.7096e-05 prot_Q09472 [extracellular] + pmet_HMR_9495_REV [cytosol] => CoA [cytosol] + histone-N6-acetyl-L-lysine [cytosol]
   Genes: EP300

741. (reversible) (No5)
   6.7096e-05 prot_Q9H7Z6 [extracellular] + pmet_HMR_9495_REV [cytosol] => CoA [cytosol] + histone-N6-acetyl-L-lysine [cytosol]
   Genes: KAT8

742. (reversible) (No6)
   6.7096e-05 prot_Q92830 [extracellular] + pmet_HMR_9495_REV [cytosol] => CoA [cytosol] + histone-N6-acetyl-L-lysine [cytosol]
   Genes: KAT2A

743. (reversible) (No7)
   6.7096e-05 prot_Q92831 [extracellular] + pmet_HMR_9495_REV [cytosol] => CoA [cytosol] + histone-N6-acetyl-L-lysine [cytosol]
   Genes: KAT2B

744. (reversible) (No8)
   6.7096e-05 prot_Q9UKN8 [extracellular] + pmet_HMR_9495_REV [cytosol] => CoA [cytosol] + histone-N6-acetyl-L-lysine [cytosol]
   Genes: GTF3C4

745. (reversible) (No9)
   6.7096e-05 prot_O14929 [extracellular] + pmet_HMR_9495_REV [cytosol] => CoA [cytosol] + histone-N6-acetyl-L-lysine [cytosol]
   Genes: HAT1

746. (reversible) (No10)
   6.7096e-05 prot_Q9Y6F7 [extracellular] + pmet_HMR_9495_REV [cytosol] => CoA [cytosol] + histone-N6-acetyl-L-lysine [cytosol]
   Genes: CDY2B

747. (reversible) (No11)
   6.7096e-05 prot_Q9H9T3 [extracellular] + pmet_HMR_9495_REV [cytosol] => CoA [cytosol] + histone-N6-acetyl-L-lysine [cytosol]
   Genes: ELP3

748. (reversible) (No12)
   6.7096e-05 prot_O15516 [extracellular] + pmet_HMR_9495_REV [cytosol] => CoA [cytosol] + histone-N6-acetyl-L-lysine [cytosol]
   Genes: CLOCK

749. (reversible) (No13)
   6.7096e-05 prot_O95251 [extracellular] + pmet_HMR_9495_REV [cytosol] => CoA [cytosol] + histone-N6-acetyl-L-lysine [cytosol]
   Genes: KAT7

750. (reversible) (No14)
   6.7096e-05 prot_Q8WYB5 [extracellular] + pmet_HMR_9495_REV [cytosol] => CoA [cytosol] + histone-N6-acetyl-L-lysine [cytosol]
   Genes: KAT6B

751. (reversible) (No15)
   6.7096e-05 prot_Q9Y6F8 [extracellular] + pmet_HMR_9495_REV [cytosol] => CoA [cytosol] + histone-N6-acetyl-L-lysine [cytosol]
   Genes: CDY1

752. (reversible) (No16)
   6.7096e-05 prot_Q92993 [extracellular] + pmet_HMR_9495_REV [cytosol] => CoA [cytosol] + histone-N6-acetyl-L-lysine [cytosol]
   Genes: CDY1B

753. (reversible) (No17)
   6.2704e-07 prot_O60502 [extracellular] + pmet_HMR_9495_REV [cytosol] => CoA [cytosol] + histone-N6-acetyl-L-lysine [cytosol]
   Genes: KAT5

754. (reversible) (arm)
   acetyl-CoA + aniline => pmet_HMR_9527_REV  (cytosol)
   Genes: NAT2 or NAT1

755. (reversible) (No1)
   3.9069e-07 prot_P11245 [extracellular] + pmet_HMR_9527_REV [cytosol] => acetanilide [cytosol] + CoA [cytosol]
   Genes: NAT2

756. (arm)
   acetanilide + CoA => pmet_HMR_9527  (cytosol)
   Genes: NAT2 or NAT1

757. (No1)
   pmet_HMR_9527 [cytosol] + 1.4172e-07 prot_P11245 [extracellular] => acetyl-CoA [cytosol] + aniline [cytosol]
   Genes: NAT2

758. (No2)
   pmet_HMR_9527 [cytosol] + 1.4172e-07 prot_P18440 [extracellular] => acetyl-CoA [cytosol] + aniline [cytosol]
   Genes: NAT1

759. (reversible) (No2)
   3.9069e-07 prot_P18440 [extracellular] + pmet_HMR_9527_REV [cytosol] => acetanilide [cytosol] + CoA [cytosol]
   Genes: NAT1

760. (No2)
   pmet_HMR_9495 [cytosol] + 6.4901e-05 prot_Q92794 [extracellular] => acetyl-CoA [cytosol] + histone-L-lysine [cytosol]
   Genes: KAT6A

761. (No3)
   6.4901e-05 prot_Q15788 [extracellular] + pmet_HMR_9495 [cytosol] => acetyl-CoA [cytosol] + histone-L-lysine [cytosol]
   Genes: NCOA1

762. (No4)
   pmet_HMR_9495 [cytosol] + 6.4901e-05 prot_Q09472 [extracellular] => acetyl-CoA [cytosol] + histone-L-lysine [cytosol]
   Genes: EP300

763. (No5)
   pmet_HMR_9495 [cytosol] + 6.4901e-05 prot_Q9H7Z6 [extracellular] => acetyl-CoA [cytosol] + histone-L-lysine [cytosol]
   Genes: KAT8

764. (No6)
   pmet_HMR_9495 [cytosol] + 6.4901e-05 prot_Q92830 [extracellular] => acetyl-CoA [cytosol] + histone-L-lysine [cytosol]
   Genes: KAT2A

765. (No7)
   pmet_HMR_9495 [cytosol] + 6.4901e-05 prot_Q92831 [extracellular] => acetyl-CoA [cytosol] + histone-L-lysine [cytosol]
   Genes: KAT2B

766. (No8)
   pmet_HMR_9495 [cytosol] + 6.4901e-05 prot_Q9UKN8 [extracellular] => acetyl-CoA [cytosol] + histone-L-lysine [cytosol]
   Genes: GTF3C4

767. (No9)
   pmet_HMR_9495 [cytosol] + 6.4901e-05 prot_O14929 [extracellular] => acetyl-CoA [cytosol] + histone-L-lysine [cytosol]
   Genes: HAT1

768. (No10)
   pmet_HMR_9495 [cytosol] + 6.4901e-05 prot_Q9Y6F7 [extracellular] => acetyl-CoA [cytosol] + histone-L-lysine [cytosol]
   Genes: CDY2B

769. (No11)
   pmet_HMR_9495 [cytosol] + 6.4901e-05 prot_Q9H9T3 [extracellular] => acetyl-CoA [cytosol] + histone-L-lysine [cytosol]
   Genes: ELP3

770. (No12)
   pmet_HMR_9495 [cytosol] + 6.4901e-05 prot_O15516 [extracellular] => acetyl-CoA [cytosol] + histone-L-lysine [cytosol]
   Genes: CLOCK

771. (No13)
   pmet_HMR_9495 [cytosol] + 6.4901e-05 prot_O95251 [extracellular] => acetyl-CoA [cytosol] + histone-L-lysine [cytosol]
   Genes: KAT7

772. (No14)
   pmet_HMR_9495 [cytosol] + 6.4901e-05 prot_Q8WYB5 [extracellular] => acetyl-CoA [cytosol] + histone-L-lysine [cytosol]
   Genes: KAT6B

773. (No15)
   pmet_HMR_9495 [cytosol] + 6.4901e-05 prot_Q9Y6F8 [extracellular] => acetyl-CoA [cytosol] + histone-L-lysine [cytosol]
   Genes: CDY1

774. (No16)
   pmet_HMR_9495 [cytosol] + 6.4901e-05 prot_Q92993 [extracellular] => acetyl-CoA [cytosol] + histone-L-lysine [cytosol]
   Genes: CDY1B

775. (No17)
   pmet_HMR_9495 [cytosol] + 6.2704e-07 prot_O60502 [extracellular] => acetyl-CoA [cytosol] + histone-L-lysine [cytosol]
   Genes: KAT5

776. (No1)
   L-isoaspartate-methyl ester [cytosol] + H+ [cytosol] + SAH [cytosol] + 0.028345 prot_P22061 [extracellular] => L-isoaspartate [cytosol] + SAM [cytosol]
   Genes: PCMT1

777. (reversible) (No1)
   L-isoaspartate [cytosol] + SAM [cytosol] + 0.028345 prot_P22061 [extracellular] => L-isoaspartate-methyl ester [cytosol] + H+ [cytosol] + SAH [cytosol]
   Genes: PCMT1

778. (No1)
   2 ferrocytochrome C [cytosol] + H+ [cytosol] + NADP+ [cytosol] + 4.2933e-05 prot_P16435 [extracellular] => 2 ferricytochrome C [cytosol] + NADPH [cytosol]
   Genes: POR

779. (reversible) (No1)
   2 ferricytochrome C [cytosol] + NADPH [cytosol] + 5.7039e-05 prot_P16435 [extracellular] => 2 ferrocytochrome C [cytosol] + H+ [cytosol] + NADP+ [cytosol]
   Genes: POR

780. (No1)
   6-methylmercaptopurine [cytosol] + H+ [cytosol] + SAH [cytosol] + 0.00044948 prot_P51580 [extracellular] => SAM [cytosol] + thiopurine [cytosol]
   Genes: TPMT

781. (reversible) (No1)
   SAM [cytosol] + thiopurine [cytosol] + 0.00044948 prot_P51580 [extracellular] => 6-methylmercaptopurine [cytosol] + H+ [cytosol] + SAH [cytosol]
   Genes: TPMT

782. (arm)
   ADP + alpha tubulin + H+ + Pi => pmet_HMR_9505  (cytosol)
   Genes: TTL or BRPF1 or TTLL10

783. (No1)
   pmet_HMR_9505 [cytosol] + 0.00049161 prot_Q8NG68 [extracellular] => ATP [cytosol] + detyrosinated alpha-tubulin [cytosol] + tyrosine [cytosol]
   Genes: TTL

784. (reversible) (arm)
   ATP + detyrosinated alpha-tubulin + tyrosine => pmet_HMR_9505_REV  (cytosol)
   Genes: TTL or BRPF1 or TTLL10

785. (reversible) (No1)
   0.00049161 prot_Q8NG68 [extracellular] + pmet_HMR_9505_REV [cytosol] => ADP [cytosol] + alpha tubulin [cytosol] + H+ [cytosol] + Pi [cytosol]
   Genes: TTL

786. (reversible) (No2)
   0.00049161 prot_P55201 [extracellular] + pmet_HMR_9505_REV [cytosol] => ADP [cytosol] + alpha tubulin [cytosol] + H+ [cytosol] + Pi [cytosol]
   Genes: BRPF1

787. (reversible) (No3)
   0.00049161 prot_Q6ZVT0 [extracellular] + pmet_HMR_9505_REV [cytosol] => ADP [cytosol] + alpha tubulin [cytosol] + H+ [cytosol] + Pi [cytosol]
   Genes: TTLL10

788. (No2)
   pmet_HMR_9505 [cytosol] + 0.00049161 prot_P55201 [extracellular] => ATP [cytosol] + detyrosinated alpha-tubulin [cytosol] + tyrosine [cytosol]
   Genes: BRPF1

789. (No3)
   pmet_HMR_9505 [cytosol] + 0.00049161 prot_Q6ZVT0 [extracellular] => ATP [cytosol] + detyrosinated alpha-tubulin [cytosol] + tyrosine [cytosol]
   Genes: TTLL10

790. (No1)
   (5)ppPur-mRNA [cytosol] + GTP [cytosol] + H+ [cytosol] + 3.4507 prot_O60942 [extracellular] => G(5)pppR-RNA [cytosol] + PPi [cytosol]
   Genes: RNGTT

791. (No1)
   G(5)pppR-RNA [cytosol] + H+ [cytosol] + SAM [cytosol] + 0.50189 prot_O43148 [extracellular] => m7G(5')pppR-RNA [cytosol] + SAH [cytosol]
   Genes: RNMT

792. (reversible) (No1)
   m7G(5')pppR-RNA [cytosol] + SAH [cytosol] + 0.50189 prot_O43148 [extracellular] => G(5)pppR-RNA [cytosol] + H+ [cytosol] + SAM [cytosol]
   Genes: RNMT

793. (reversible) (No1)
   G(5)pppR-RNA [cytosol] + PPi [cytosol] + 3.4507 prot_O60942 [extracellular] => (5)ppPur-mRNA [cytosol] + GTP [cytosol] + H+ [cytosol]
   Genes: RNGTT

794. (reversible) (No1)
   m7G(5')pppR-RNA [cytosol] + SAM [cytosol] + 3.1566e-06 prot_Q8N1G2 [extracellular] => H+ [cytosol] + m7G(5')pppRm-RNA (mRNA containing a 2'-O-methylpurine cap) [cytosol] + SAH [cytosol]
   Genes: CMTR1

795. (No1)
   H+ [cytosol] + m7G(5')pppRm-RNA (mRNA containing a 2'-O-methylpurine cap) [cytosol] + SAH [cytosol] + 3.1566e-06 prot_Q8N1G2 [extracellular] => m7G(5')pppR-RNA [cytosol] + SAM [cytosol]
   Genes: CMTR1

796. (No1)
   H+ [cytosol] + m7G(5')pppm6Am (mRNA containing an N6,2'-O-dimethyladenosine cap) [cytosol] + SAH [cytosol] + 0.61342 prot_Q86U44 [extracellular] => m7G(5')pppAm [cytosol] + SAM [cytosol]
   Genes: METTL3

797. (reversible) (No1)
   m7G(5')pppAm [cytosol] + SAM [cytosol] + 0.61342 prot_Q86U44 [extracellular] => H+ [cytosol] + m7G(5')pppm6Am (mRNA containing an N6,2'-O-dimethyladenosine cap) [cytosol] + SAH [cytosol]
   Genes: METTL3

798. (arm)
   CoA + N-tetradecanoylglycylpeptide => pmet_HMR_9512  (cytosol)
   Genes: NMT1 or NMT2

799. (No1)
   pmet_HMR_9512 [cytosol] + 0.0010482 prot_P30419 [extracellular] => glycylpeptide [cytosol] + myristoyl-CoA [cytosol]
   Genes: NMT1

800. (reversible) (arm)
   glycylpeptide + myristoyl-CoA => pmet_HMR_9512_REV  (cytosol)
   Genes: NMT1 or NMT2

801. (reversible) (No1)
   3.6169e-06 prot_P30419 [extracellular] + pmet_HMR_9512_REV [cytosol] => CoA [cytosol] + N-tetradecanoylglycylpeptide [cytosol]
   Genes: NMT1

802. (reversible) (No2)
   3.6169e-06 prot_O60551 [extracellular] + pmet_HMR_9512_REV [cytosol] => CoA [cytosol] + N-tetradecanoylglycylpeptide [cytosol]
   Genes: NMT2

803. (No2)
   pmet_HMR_9512 [cytosol] + 0.0010482 prot_O60551 [extracellular] => glycylpeptide [cytosol] + myristoyl-CoA [cytosol]
   Genes: NMT2

804. (arm)
   [pyruvate dehydrogenase (acetyl transferring)]-phosphate + H2O => pmet_HMR_9516  (cytosol)
   Genes: PDP1 or PDP2

805. (No1)
   pmet_HMR_9516 [cytosol] + 4.8309e-05 prot_Q9P0J1 [extracellular] => [pyruvate dehydrogenase (acetyl transferring)] [cytosol] + Pi [cytosol]
   Genes: PDP1

806. (arm)
   [pyruvate dehydrogenase (acetyl transferring)] + ATP => pmet_HMR_9517  (cytosol)
   Genes: PDK4 or PDK2 or PDK3 or PDK1

807. (No1)
   8.8183e-05 prot_Q16654 [extracellular] + pmet_HMR_9517 [cytosol] => [pyruvate dehydrogenase (acetyl transferring)]-phosphate [cytosol] + ADP [cytosol] + H+ [cytosol]
   Genes: PDK4

808. (No2)
   pmet_HMR_9517 [cytosol] + 8.8183e-05 prot_Q15119 [extracellular] => [pyruvate dehydrogenase (acetyl transferring)]-phosphate [cytosol] + ADP [cytosol] + H+ [cytosol]
   Genes: PDK2

809. (No3)
   pmet_HMR_9517 [cytosol] + 8.8183e-05 prot_Q15120 [extracellular] => [pyruvate dehydrogenase (acetyl transferring)]-phosphate [cytosol] + ADP [cytosol] + H+ [cytosol]
   Genes: PDK3

810. (No4)
   pmet_HMR_9517 [cytosol] + 8.8183e-05 prot_Q15118 [extracellular] => [pyruvate dehydrogenase (acetyl transferring)]-phosphate [cytosol] + ADP [cytosol] + H+ [cytosol]
   Genes: PDK1

811. (No2)
   pmet_HMR_9516 [cytosol] + 4.8309e-05 prot_Q9P2J9 [extracellular] => [pyruvate dehydrogenase (acetyl transferring)] [cytosol] + Pi [cytosol]
   Genes: PDP2

812. (arm)
   guanine + tRNA-queuine => pmet_HMR_9518  (cytosol)
   Genes: QTRT2 or QTRT1

813. (No1)
   pmet_HMR_9518 [cytosol] + 3.6695e-05 prot_Q9H974 [extracellular] => queuine [cytosol] + tRNA-guanine [cytosol]
   Genes: QTRT2

814. (reversible) (arm)
   queuine + tRNA-guanine => pmet_HMR_9518_REV  (cytosol)
   Genes: QTRT2 or QTRT1

815. (reversible) (No1)
   0.034722 prot_Q9H974 [extracellular] + pmet_HMR_9518_REV [cytosol] => guanine [cytosol] + tRNA-queuine [cytosol]
   Genes: QTRT2

816. (reversible) (No2)
   0.034722 prot_Q9BXR0 [extracellular] + pmet_HMR_9518_REV [cytosol] => guanine [cytosol] + tRNA-queuine [cytosol]
   Genes: QTRT1

817. (reversible) (arm)
   SAM + tRNA-guanine => pmet_HMR_9519_REV  (cytosol)
   Genes: TRMT11 or TRMT1 or TRMT1L

818. (reversible) (No1)
   3.1566e-06 prot_Q7Z4G4 [extracellular] + pmet_HMR_9519_REV [cytosol] => H+ [cytosol] + SAH [cytosol] + tRNA containing N2-methylguanine [cytosol]
   Genes: TRMT11

819. (arm)
   H+ + SAH + tRNA containing N2-methylguanine => pmet_HMR_9519  (cytosol)
   Genes: TRMT11 or TRMT1 or TRMT1L

820. (No1)
   3.1566e-06 prot_Q7Z4G4 [extracellular] + pmet_HMR_9519 [cytosol] => SAM [cytosol] + tRNA-guanine [cytosol]
   Genes: TRMT11

821. (reversible) (No1)
   SAM [cytosol] + tRNA-guanine [cytosol] + 1.4065e-05 prot_Q9UBP6 [extracellular] => H+ [cytosol] + SAH [cytosol] + tRNA containing N7-methylguanine [cytosol]
   Genes: METTL1

822. (No1)
   H+ [cytosol] + SAH [cytosol] + tRNA containing N7-methylguanine [cytosol] + 1.4065e-05 prot_Q9UBP6 [extracellular] => SAM [cytosol] + tRNA-guanine [cytosol]
   Genes: METTL1

823. (No2)
   pmet_HMR_9519 [cytosol] + 3.1566e-06 prot_Q9NXH9 [extracellular] => SAM [cytosol] + tRNA-guanine [cytosol]
   Genes: TRMT1

824. (No3)
   pmet_HMR_9519 [cytosol] + 3.1566e-06 prot_Q7Z2T5 [extracellular] => SAM [cytosol] + tRNA-guanine [cytosol]
   Genes: TRMT1L

825. (reversible) (No2)
   3.1566e-06 prot_Q9NXH9 [extracellular] + pmet_HMR_9519_REV [cytosol] => H+ [cytosol] + SAH [cytosol] + tRNA containing N2-methylguanine [cytosol]
   Genes: TRMT1

826. (reversible) (No3)
   3.1566e-06 prot_Q7Z2T5 [extracellular] + pmet_HMR_9519_REV [cytosol] => H+ [cytosol] + SAH [cytosol] + tRNA containing N2-methylguanine [cytosol]
   Genes: TRMT1L

827. (No2)
   pmet_HMR_9518 [cytosol] + 3.6695e-05 prot_Q9BXR0 [extracellular] => queuine [cytosol] + tRNA-guanine [cytosol]
   Genes: QTRT1

828. (No1)
   H+ [cytosol] + SAH [cytosol] + tRNA containing 5-methylaminomethyl-2-thiouridylate [cytosol] + 1.213e-06 prot_O75648 [extracellular] => SAM [cytosol] + tRNA containing 5-aminomethyl-2-thiouridine [cytosol]
   Genes: TRMU

829. (reversible) (No1)
   SAM [cytosol] + tRNA containing 5-aminomethyl-2-thiouridine [cytosol] + 1.213e-06 prot_O75648 [extracellular] => H+ [cytosol] + SAH [cytosol] + tRNA containing 5-methylaminomethyl-2-thiouridylate [cytosol]
   Genes: TRMU

830. (No1)
   tRNA-pseudouridine [cytosol] + 0.00038052 prot_Q9Y606 [extracellular] => tRNA-uridine [cytosol]
   Genes: PUS1

831. (reversible) (No1)
   tRNA-uridine [cytosol] + 0.00038052 prot_Q9Y606 [extracellular] => tRNA-pseudouridine [cytosol]
   Genes: PUS1

832. (No1)
   arsenite [cytosol] + 3 H+ [cytosol] + SAM [cytosol] + 0.26633 prot_Q9HBK9 [extracellular] => methylarsonate [cytosol] + SAH [cytosol]
   Genes: AS3MT

833. (reversible) (No1)
   methylarsonate [cytosol] + SAH [cytosol] + 0.26633 prot_Q9HBK9 [extracellular] => arsenite [cytosol] + 3 H+ [cytosol] + SAM [cytosol]
   Genes: AS3MT

834. (No1)
   3-methyl-2-oxobutanoate-dehydrogenase-phosphate [cytosol] + ADP [cytosol] + 0.0005848 prot_O14874 [extracellular] => 3-methyl-2-oxobutanoate-dehydrogenase [cytosol] + ATP [cytosol] + H+ [cytosol]
   Genes: BCKDK

835. (reversible) (No1)
   3-methyl-2-oxobutanoate-dehydrogenase [cytosol] + ATP [cytosol] + H+ [cytosol] + 0.0005848 prot_O14874 [extracellular] => 3-methyl-2-oxobutanoate-dehydrogenase-phosphate [cytosol] + ADP [cytosol]
   Genes: BCKDK

836. (arm)
   H+ + NADH + vitamin K => pmet_HMR_9538  (cytosol)
   Genes: NQO2 or NQO1

837. (No1)
   pmet_HMR_9538 [cytosol] + 0.00010684 prot_P16083 [extracellular] => NAD+ [cytosol] + reduced vitamin K [cytosol]
   Genes: NQO2

838. (reversible) (arm)
   NAD+ + reduced vitamin K => pmet_HMR_9538_REV  (cytosol)
   Genes: NQO2 or NQO1

839. (reversible) (No1)
   3.0259e-06 prot_P16083 [extracellular] + pmet_HMR_9538_REV [cytosol] => H+ [cytosol] + NADH [cytosol] + vitamin K [cytosol]
   Genes: NQO2

840. (No1)
   H2O [cytosol] + oxidized dithiothreitol [cytosol] + vitamin K [cytosol] + 0.03858 prot_Q9BQB6 [extracellular] => dithiothreitol [cytosol] + vitamin K epoxide [cytosol]
   Genes: VKORC1

841. (No1)
   dithiothreitol [cytosol] + selenocysteine [cytosol] + 6.0386e-06 prot_Q96I15 [extracellular] => alanine [cytosol] + H+ [cytosol] + oxidized dithiothreitol [cytosol] + selenide [cytosol]
   Genes: SCLY

842. (reversible) (No2)
   4.6296e-07 prot_P15559 [extracellular] + pmet_HMR_9538_REV [cytosol] => H+ [cytosol] + NADH [cytosol] + vitamin K [cytosol]
   Genes: NQO1

843. (No2)
   1.4468e-06 prot_P15559 [extracellular] + pmet_HMR_9538 [cytosol] => NAD+ [cytosol] + reduced vitamin K [cytosol]
   Genes: NQO1

844. (No1)
   L-arginyl-protein [cytosol] + tRNA(arg) [cytosol] + 0.0041646 prot_O95260 [extracellular] => [protein] [cytosol] + L-arginyl-tRNA(arg) [cytosol]
   Genes: ATE1

845. (arm)
   [protein] + ATP => pmet_HMR_9577  (cytosol)
   Genes: (TGFBR1 and TGFBR2) or (IKBKB and CHUK) or (CSNK2A1 and ENSG00000232960) or (TRPM7 and TRPM6) or (CSNK2A2 and ENSG00000232960) or (CSNK2A2 and CSNK2A1 and ENSG00000232960) or (CDK8 and CDK19) or (RAF1 and BRAF) or CAMKK1 or PRKAR2B or MAP3K14 or MAP3K9 or CDKL3 or MARK4 or CDKL5 or CAMK1G or CDK11A or DYRK4 or MAP4K3 or MAP4K5 or CLK1 or PRKCH or VRK2 or MAP2K3 or DAPK2 or TRIO or MAPK9 or EIF2AK2 or CDK14 or CAMK2B or RIOK2 or CDK17 or WNK1 or HIPK2 or PKN2 or MAP2K4 or SLK or PRKCQ or CDK13 or PRKCZ or ROCK1 or MAST4 or MAPK6 or TESK2 or CAMK2A or MAP4K4 or RPS6KA2 or MYO3B or PRKACA or RPS6KA6 or SPEG or MARK2 or STK10 or MAP3K13 or NUAK1 or MARK3 or MAP2K7 or PAK3 or ARAF or MKNK1 or MOK or STK17B or ULK2 or MAP3K4 or MAST2 or EIF2AK1 or NLK or AURKA or MAPKAPK5 or IRAK3 or MAP3K20 or MAP3K1 or MYO3A or SRPK1 or CDC7 or MAST3 or MKNK2 or MAPK1 or CDKL1 or VRK1 or RPS6KA5 or SGK2 or STK4 or PAK5 or RIOK3 or PIM2 or CDK16 or STK24 or MAPK3 or SGK3 or RIPK2 or STK3 or MAP4K1 or DMPK or VRK3 or AURKC or DYRK1B or AKT2 or PRKD2 or MAST1 or CDK6 or PRKAG2 or LIMK1 or TESK1 or MAPK8 or BMPR1A or MAP3K8 or RPS6KB1 or PRKAR1A or MAP2K6 or MAPK10 or HIPK3 or CAMKK2 or MAK or MAPK14 or STK38 or CILK1 or PRP4K or TTK or CERT1 or CLK4 or CSNK1A1 or PRKAR2A or NEK11 or MAPKAPK3 or ACVR2B or NEK4 or ACVR1 or STK16 or PASK or STK25 or PRKD3 or AAK1 or MARK1 or AKT3 or CDK18 or NEK2 or RPS6KA1 or STK11 or SGK1 or NEK6 or NEK9 or MASTL or ACVR2A or CIT or PKN1 or CDK2 or ACVR1C or RIOK1 or GTF2F1 or STK35 or WNK4 or PRKCG or MAP2K2 or DYRK2 or PKMYT1 or EIF2AK4 or RIPK3 or PRKCSH or STK33 or PAK4 or MAP3K10 or PNCK or LATS1 or PRKAB2 or PRKAA1 or DSTYK or DCLK1 or CSNK1G2 or CDK7 or IRAK2 or CAMK1 or ROCK2 or ERN2 or STK26 or TAOK3 or SRPK2 or MAP3K7 or AMHR2 or CDK4 or ACVR1B or NEK3 or RPS6KC1 or CDK9 or PRPF4 or PIM1 or RIPK1 or NEK1 or MAP2K5 or ENSG00000137843 or CDK15 or PRKG2 or BMPR1B or BMP2K or CDKL2 or ACVRL1 or MAP3K12 or TSSK4 or ULK3 or PDPK1 or MINK1 or CSNK1D or MAPK4 or HUNK or AKT1 or PLK4 or MAP3K6 or PRKACB or DYRK3 or MAP3K21 or CDC42BPA or CAMK2D or PLK2 or MYLK4 or TLK2 or CASK or TAF1 or PSKH2 or CAMK2G or PAK1 or ATM or CHEK1 or TAOK2 or LATS2 or CSNK1G3 or NEK7 or UHMK1 or CAMK4 or STK32B or PRKCA or LRRK1 or TNIK or TTN or CDK20 or MAPK13 or BUB1B or SMG1 or DYRK1A or PINK1 or PSKH1 or KALRN or PKN3 or BRSK1 or TAOK1 or SIK3 or NEK8 or RPS6KA4 or PRKAA2 or TSSK3 or MAPKAPK2 or HIPK1 or STK36 or NUAK2 or PRKCI or SNRK or PRKCD or STK17A or CDK5 or FASTK or PRKACG or WNK2 or MELK or STK32C or ILK or WEE1 or MAPK7 or PRKCB or PLK1 or CDK12 or DAPK3 or ULK4 or MAP4K2 or PBK or MLKL or MAP2K1 or CSNK1G1 or STK32A or BUB1 or MAP3K2 or SIK2 or CDK1 or DCLK2 or PRKCE or CDC42BPG or EIF2AK3 or TP53RK or MOS or OXSR1 or MAP3K11 or PLK3 or BRSK2 or ATR or RPS6KB2 or CLK2 or ULK1 or RPS6KA3 or TSSK6 or ERN1 or GAK or AURKB or CLK3 or CSNK1A1L or PAK2 or MAP3K15 or MAPK15 or LMTK1 or LIMK2 or CAMK1D or RIPK4 or TBK1 or CHEK2 or PRKX or IRAK1 or PRKD1 or SRPK3 or CDK10 or MAPK11 or PRKG1 or BCR or MAPK12 or PRKAR1B or SBK1 or LRRK2 or STK31 or PIK3R4 or WNK3 or DAPK1 or NEK5 or MAP3K5 or IRAK4 or PIM3 or TLK1 or STK39 or CDC42BPB or MAP3K3 or BMPR2 or WHR1 or CSNK2B or CDKL4 or TSSK2 or ENSG00000206342 or ENSG00000206406 or STK38L or TSSK1B or CSNK1E or WEE2 or ENSG00000224398 or ENSG00000224774 or ENSG00000226033 or ENSG00000226257 or ENSG00000228875 or ENSG00000230700 or ENSG00000234947 or ENSG00000236250 or CDK11B or CDK3 or PRKDC or ENSG00000261893 or ENSG00000263042 or IKBKE or ENSG00000274205 or ENSG00000275199 or ENSG00000277273 or ENSG00000281320 or ENSG00000281877 or ENSG00000282928 or ENSG00000284096 or ENSG00000285140 or ENSG00000285379

846. (No1)
   pmet_HMR_9577 [cytosol] + 2.8058e-05 prot_P36897 [extracellular] + 2.8058e-05 prot_P37173 [extracellular] => ADP [cytosol] + phosphoprotein [cytosol]
   Genes: TGFBR1 and TGFBR2

847. (arm)
   H2O + phosphoprotein => pmet_HMR_9578  (cytosol)
   Genes: (PPP3CA and PPP3R1) or (PPP2R1A and PPP2CA) or (PPP2CB and PPP2R1A and PPP2R2A) or PPP5C or PHLPP2 or CTDP1 or PPP2R3A or PPP2R2C or DUSP13B or DUSP12 or PHLPP1 or SSH1 or PPEF1 or PPM1F or CDKN3 or PPM1A or PPP3CB or DUSP3 or PTPMT1 or DUSP16 or EPM2A or DUSP22 or PPM1G or PPP6C or PPP1R3C or DUSP1 or DUSP4 or PPP3CC or RPAP2 or STYXL1 or DUSP9 or PPP1R1B or ILKAP or DUSP26 or PPP1R1A or PPP2R1B or PPM1B or DUSP5 or DUSP6 or SSH2 or DUSP10 or DUSP11 or CTDSP1 or CTDSPL or DUSP15 or PPP4C or PPP1R3A or PPEF2 or PPP2R2B or DUSP2 or DUSP23 or SSU72 or DUSP19 or PPM1K or DUSP7 or PPM1M or UBLCP1 or DUSP18 or ENSG00000167393 or PPM1D or PPP1CA or SSH3 or PPM1E or CTDSP2 or PPP1R2 or DUSP8 or PPP1CC or PPP3R2 or DUSP28 or DUSP29 or DUSP21 or STYXL2 or PPP1CB or PGAM5 or ENSG00000273793 or ENSG00000273850 or ENSG00000275932 or DUSP14 or ENSG00000276438 or ENSG00000278165 or ENSG00000280962 or ENSG00000281660 or ENSG00000282752 or ENSG00000285206

848. (No1)
   pmet_HMR_9578 [cytosol] + 1.634e-06 prot_P63098 [extracellular] + 1.634e-06 prot_Q08209 [extracellular] => [protein] [cytosol] + Pi [cytosol]
   Genes: PPP3CA and PPP3R1

849. (reversible) (No1)
   [protein] [cytosol] + L-arginyl-tRNA(arg) [cytosol] + 0.0041646 prot_O95260 [extracellular] => L-arginyl-protein [cytosol] + tRNA(arg) [cytosol]
   Genes: ATE1

850. (No2)
   pmet_HMR_9578 [cytosol] + 1.634e-06 prot_P30153 [extracellular] + 1.634e-06 prot_P67775 [extracellular] => [protein] [cytosol] + Pi [cytosol]
   Genes: PPP2R1A and PPP2CA

851. (No3)
   pmet_HMR_9578 [cytosol] + 1.634e-06 prot_P30153 [extracellular] + 1.634e-06 prot_P62714 [extracellular] + 1.634e-06 prot_P63151 [extracellular] => [protein] [cytosol] + Pi [cytosol]
   Genes: PPP2CB and PPP2R1A and PPP2R2A

852. (No4)
   pmet_HMR_9578 [cytosol] + 1.634e-06 prot_P53041 [extracellular] => [protein] [cytosol] + Pi [cytosol]
   Genes: PPP5C

853. (No5)
   pmet_HMR_9578 [cytosol] + 1.634e-06 prot_Q6ZVD8 [extracellular] => [protein] [cytosol] + Pi [cytosol]
   Genes: PHLPP2

854. (No6)
   pmet_HMR_9578 [cytosol] + 1.634e-06 prot_Q9Y5B0 [extracellular] => [protein] [cytosol] + Pi [cytosol]
   Genes: CTDP1

855. (No7)
   pmet_HMR_9578 [cytosol] + 2.8607e-07 prot_Q06190 [extracellular] => [protein] [cytosol] + Pi [cytosol]
   Genes: PPP2R3A

856. (No8)
   pmet_HMR_9578 [cytosol] + 2.8607e-07 prot_Q9Y2T4 [extracellular] => [protein] [cytosol] + Pi [cytosol]
   Genes: PPP2R2C

857. (No9)
   1.0767e-06 prot_Q6B8I1 [extracellular] + pmet_HMR_9578 [cytosol] => [protein] [cytosol] + Pi [cytosol]
   Genes: DUSP13B

858. (No10)
   1.0767e-06 prot_Q9UNI6 [extracellular] + pmet_HMR_9578 [cytosol] => [protein] [cytosol] + Pi [cytosol]
   Genes: DUSP12

859. (No11)
   pmet_HMR_9578 [cytosol] + 1.634e-06 prot_O60346 [extracellular] => [protein] [cytosol] + Pi [cytosol]
   Genes: PHLPP1

860. (No12)
   1.0767e-06 prot_Q8WYL5 [extracellular] + pmet_HMR_9578 [cytosol] => [protein] [cytosol] + Pi [cytosol]
   Genes: SSH1

861. (No13)
   pmet_HMR_9578 [cytosol] + 1.634e-06 prot_O14829 [extracellular] => [protein] [cytosol] + Pi [cytosol]
   Genes: PPEF1

862. (No14)
   pmet_HMR_9578 [cytosol] + 1.634e-06 prot_P49593 [extracellular] => [protein] [cytosol] + Pi [cytosol]
   Genes: PPM1F

863. (No15)
   1.0767e-06 prot_Q16667 [extracellular] + pmet_HMR_9578 [cytosol] => [protein] [cytosol] + Pi [cytosol]
   Genes: CDKN3

864. (No16)
   pmet_HMR_9578 [cytosol] + 1.634e-06 prot_P35813 [extracellular] => [protein] [cytosol] + Pi [cytosol]
   Genes: PPM1A

865. (No17)
   pmet_HMR_9578 [cytosol] + 1.634e-06 prot_P16298 [extracellular] => [protein] [cytosol] + Pi [cytosol]
   Genes: PPP3CB

866. (No18)
   1.0767e-06 prot_P51452 [extracellular] + pmet_HMR_9578 [cytosol] => [protein] [cytosol] + Pi [cytosol]
   Genes: DUSP3

867. (No19)
   1.0767e-06 prot_Q8WUK0 [extracellular] + pmet_HMR_9578 [cytosol] => [protein] [cytosol] + Pi [cytosol]
   Genes: PTPMT1

868. (No20)
   1.0767e-06 prot_Q9BY84 [extracellular] + pmet_HMR_9578 [cytosol] => [protein] [cytosol] + Pi [cytosol]
   Genes: DUSP16

869. (No21)
   2.8607e-07 prot_O95278 [extracellular] + pmet_HMR_9578 [cytosol] => [protein] [cytosol] + Pi [cytosol]
   Genes: EPM2A

870. (No22)
   1.0767e-06 prot_Q9NRW4 [extracellular] + pmet_HMR_9578 [cytosol] => [protein] [cytosol] + Pi [cytosol]
   Genes: DUSP22

871. (No23)
   pmet_HMR_9578 [cytosol] + 1.634e-06 prot_O15355 [extracellular] => [protein] [cytosol] + Pi [cytosol]
   Genes: PPM1G

872. (No24)
   pmet_HMR_9578 [cytosol] + 1.634e-06 prot_O00743 [extracellular] => [protein] [cytosol] + Pi [cytosol]
   Genes: PPP6C

873. (No25)
   2.8607e-07 prot_Q9UQK1 [extracellular] + pmet_HMR_9578 [cytosol] => [protein] [cytosol] + Pi [cytosol]
   Genes: PPP1R3C

874. (No26)
   1.0767e-06 prot_P28562 [extracellular] + pmet_HMR_9578 [cytosol] => [protein] [cytosol] + Pi [cytosol]
   Genes: DUSP1

875. (No27)
   1.0767e-06 prot_Q13115 [extracellular] + pmet_HMR_9578 [cytosol] => [protein] [cytosol] + Pi [cytosol]
   Genes: DUSP4

876. (No28)
   pmet_HMR_9578 [cytosol] + 1.634e-06 prot_P48454 [extracellular] => [protein] [cytosol] + Pi [cytosol]
   Genes: PPP3CC

877. (No29)
   pmet_HMR_9578 [cytosol] + 1.634e-06 prot_Q8IXW5 [extracellular] => [protein] [cytosol] + Pi [cytosol]
   Genes: RPAP2

878. (No30)
   2.8607e-07 prot_Q9Y6J8 [extracellular] + pmet_HMR_9578 [cytosol] => [protein] [cytosol] + Pi [cytosol]
   Genes: STYXL1

879. (No31)
   1.0767e-06 prot_Q99956 [extracellular] + pmet_HMR_9578 [cytosol] => [protein] [cytosol] + Pi [cytosol]
   Genes: DUSP9

880. (No32)
   pmet_HMR_9578 [cytosol] + 2.8607e-07 prot_Q9UD71 [extracellular] => [protein] [cytosol] + Pi [cytosol]
   Genes: PPP1R1B

881. (No33)
   pmet_HMR_9578 [cytosol] + 1.634e-06 prot_Q9H0C8 [extracellular] => [protein] [cytosol] + Pi [cytosol]
   Genes: ILKAP

882. (No34)
   1.0767e-06 prot_Q9BV47 [extracellular] + pmet_HMR_9578 [cytosol] => [protein] [cytosol] + Pi [cytosol]
   Genes: DUSP26

883. (No35)
   pmet_HMR_9578 [cytosol] + 2.8607e-07 prot_Q13522 [extracellular] => [protein] [cytosol] + Pi [cytosol]
   Genes: PPP1R1A

884. (No36)
   pmet_HMR_9578 [cytosol] + 2.8607e-07 prot_P30154 [extracellular] => [protein] [cytosol] + Pi [cytosol]
   Genes: PPP2R1B

885. (No37)
   pmet_HMR_9578 [cytosol] + 1.634e-06 prot_O75688 [extracellular] => [protein] [cytosol] + Pi [cytosol]
   Genes: PPM1B

886. (No38)
   1.0767e-06 prot_Q16690 [extracellular] + pmet_HMR_9578 [cytosol] => [protein] [cytosol] + Pi [cytosol]
   Genes: DUSP5

887. (No39)
   1.0767e-06 prot_Q16828 [extracellular] + pmet_HMR_9578 [cytosol] => [protein] [cytosol] + Pi [cytosol]
   Genes: DUSP6

888. (No40)
   1.0767e-06 prot_Q76I76 [extracellular] + pmet_HMR_9578 [cytosol] => [protein] [cytosol] + Pi [cytosol]
   Genes: SSH2

889. (No41)
   1.0767e-06 prot_Q9Y6W6 [extracellular] + pmet_HMR_9578 [cytosol] => [protein] [cytosol] + Pi [cytosol]
   Genes: DUSP10

890. (No42)
   2.8607e-07 prot_O75319 [extracellular] + pmet_HMR_9578 [cytosol] => [protein] [cytosol] + Pi [cytosol]
   Genes: DUSP11

891. (No43)
   pmet_HMR_9578 [cytosol] + 1.634e-06 prot_Q9GZU7 [extracellular] => [protein] [cytosol] + Pi [cytosol]
   Genes: CTDSP1

892. (No44)
   pmet_HMR_9578 [cytosol] + 1.634e-06 prot_O15194 [extracellular] => [protein] [cytosol] + Pi [cytosol]
   Genes: CTDSPL

893. (No45)
   1.0767e-06 prot_Q9H1R2 [extracellular] + pmet_HMR_9578 [cytosol] => [protein] [cytosol] + Pi [cytosol]
   Genes: DUSP15

894. (No46)
   pmet_HMR_9578 [cytosol] + 1.634e-06 prot_P60510 [extracellular] => [protein] [cytosol] + Pi [cytosol]
   Genes: PPP4C

895. (No47)
   pmet_HMR_9578 [cytosol] + 2.8607e-07 prot_Q16821 [extracellular] => [protein] [cytosol] + Pi [cytosol]
   Genes: PPP1R3A

896. (No48)
   pmet_HMR_9578 [cytosol] + 1.634e-06 prot_O14830 [extracellular] => [protein] [cytosol] + Pi [cytosol]
   Genes: PPEF2

897. (No49)
   pmet_HMR_9578 [cytosol] + 2.8607e-07 prot_Q00005 [extracellular] => [protein] [cytosol] + Pi [cytosol]
   Genes: PPP2R2B

898. (No50)
   1.0767e-06 prot_Q05923 [extracellular] + pmet_HMR_9578 [cytosol] => [protein] [cytosol] + Pi [cytosol]
   Genes: DUSP2

899. (No2)
   pmet_HMR_9577 [cytosol] + 2.8058e-05 prot_O14920 [extracellular] + 2.8058e-05 prot_O15111 [extracellular] => ADP [cytosol] + phosphoprotein [cytosol]
   Genes: IKBKB and CHUK

900. (No3)
   pmet_HMR_9577 [cytosol] + 1.7361 prot_P68400 [extracellular] => ADP [cytosol] + phosphoprotein [cytosol]
   Genes: CSNK2A1

901. (No4)
   pmet_HMR_9577 [cytosol] + 1.7361 prot_Q96QT4 [extracellular] + 1.7361 prot_Q9BX84 [extracellular] => ADP [cytosol] + phosphoprotein [cytosol]
   Genes: TRPM7 and TRPM6

902. (No5)
   pmet_HMR_9577 [cytosol] + 1.7361 prot_P19784 [extracellular] => ADP [cytosol] + phosphoprotein [cytosol]
   Genes: CSNK2A2

903. (No6)
   pmet_HMR_9577 [cytosol] + 1.7361 prot_P68400 [extracellular] + 1.7361 prot_P19784 [extracellular] => ADP [cytosol] + phosphoprotein [cytosol]
   Genes: CSNK2A2 and CSNK2A1

904. (No7)
   pmet_HMR_9577 [cytosol] + 0.00099206 prot_P49336 [extracellular] + 0.00099206 prot_Q9BWU1 [extracellular] => ADP [cytosol] + phosphoprotein [cytosol]
   Genes: CDK8 and CDK19

905. (No8)
   pmet_HMR_9577 [cytosol] + 1.7361 prot_P04049 [extracellular] + 1.7361 prot_P15056 [extracellular] => ADP [cytosol] + phosphoprotein [cytosol]
   Genes: RAF1 and BRAF

Subsystem: Isolated